De Novo Triacylglycerol Biosynthesis TG(8:0/i-12:0/i-12:0) (SMP0110289, PW111332)

Organism: Bos taurus
Category: Metabolite Pathway / Metabolic
Propagated by homology from SMP0037534

Reactions:
1. NADH + Dihydroxyacetone phosphate + Hydrogen Ion => NAD + Glycerol 3-phosphate; catalysed by Glycerol-3-phosphate dehydrogenase [NAD(+)], cytoplasmic (GPD1)
2. Octanoyl-CoA + Glycerol 3-phosphate => Coenzyme A + LPA(8:0/0:0); catalysed by Dihydroxyacetone phosphate acyltransferase (GNPAT)
3. Transport: LPA(8:0/0:0) [Mitochondrial Outer Membrane] => LPA(8:0/0:0) [Endoplasmic Reticulum Membrane]
4. LPA(8:0/0:0) + Isododecanoyl-CoA => Coenzyme A + PA(8:0/i-12:0); catalysed by 1-acyl-sn-glycerol-3-phosphate acyltransferase alpha (AGPAT1)
5. Water + PA(8:0/i-12:0) => DG(8:0/i-12:0/0:0) + Phosphate; catalysed by Lipin 1 (LPIN1)
6. Isododecanoyl-CoA + DG(8:0/i-12:0/0:0) => Coenzyme A + TG(8:0/i-12:0/i-12:0); catalysed by Diacylglycerol O-acyltransferase 1 (DGAT1)

Linked pathways:
Glycolysis via Dihydroxyacetone phosphate

Proteins:
Glycerol-3-phosphate dehydrogenase [NAD(+)], cytoplasmic (GPD1, Q5EA88); Dihydroxyacetone phosphate acyltransferase (GNPAT, A4IF87); Lipin 1 (LPIN1, E1BPE8); Diacylglycerol O-acyltransferase 1 (DGAT1, Q8MK44); 1-acyl-sn-glycerol-3-phosphate acyltransferase alpha (AGPAT1, Q95JH2)

Metabolites:
Coenzyme A; DG(8:0/i-12:0/0:0); Dihydroxyacetone phosphate; Glycerol 3-phosphate; Hydrogen Ion; Isododecanoyl-CoA; LPA(8:0/0:0); NAD; NADH; Octanoyl-CoA; PA(8:0/i-12:0); Phosphate; TG(8:0/i-12:0/i-12:0); Water

Summary:
A triglyceride (TG, triacylglycerol, TAG, or triacylglyceride) is an ester derived from glycerol and three fatty acids. Triglycerides are the main constituents of body fat in humans and other animals, as well as vegetable fat. They are also present in the blood to enable the bidirectional transference of adipose fat and blood glucose from the liver, and are a major component of human skin oils (Wikipedia). De novo biosynthesis of triglycerides is also known as the phosphatidic acid pathway, and it is mainly associated with the liver and adipose tissue. All membrane-localized enzymes are coloured dark green in the image. First, dihydroxyacetone phosphate (or glycerone phosphate) from glycolysis is used by the cytosolic enzyme glycerol-3-phosphate dehydrogenase [NAD(+)] to synthesize sn-glycerol 3-phosphate. Second, the mitochondrial outer membrane enzyme glycerol-3-phosphate acyltransferase esterifies an acyl-group to the sn-1 position of sn-glycerol 3-phosphate to form 1-acyl-sn-glycerol 3-phosphate (lysophosphatidic acid or LPA). The next three steps are localized to the endoplasmic reticulum membrane. The enzyme 1-acyl-sn-glycerol-3-phosphate acyltransferase converts LPA into phosphatidic acid (1,2-diacyl-sn-glycerol 3-phosphate) by esterifying an acyl-group to the sn-2 position of the glycerol backbone. Next, magnesium-dependent phosphatidate phosphatase catalyzes the conversion of phosphatidic acid into diacylglycerol. Last, the enzyme diacylglycerol O-acyltransferase synthesizes triacylglycerol from diacylglycerol and a fatty acyl-CoA.

References:
PMID 8944226, PMID 16305752, PMID 11860120, PMID 19393038, PMID 11827942, PMID 12077321